2862_or_mb1_mdr_rdr_dp_mb2_lib_bz_fix (JorgeAEP/JorgeEspejel_MasterThesis): Phenylalanine metabolism
Organism: an organism or community that the file does not name
3 reactions and 7 genes.
The model file names no subsystems; reactions are grouped by the subsystem or pathway that their identifiers have in BiGG, VMH, KEGG or MetaCyc, so a group may be only a fragment of its pathway.

- Hydrogen + O2 + Phenylacetyl-CoA → 1,2-Dihydroxy-1,2-dihydrophenylacetyl-CoA in the cytosol. Phenylacetyl-CoA oxygenase/reductase, encoded by KJDHPH_02171 and KJDHPH_02172 and KJDHPH_02173.
- FAD + H2O + D-phenylalanine → FADH2 + Ammonium + Phenylpyruvate in the cytosol. D Amino acid dehydrogenase  phe D, encoded by KJDHPH_00690 or KJDHPH_04790.
- O2 + Phenylpyruvate → 2-Hydroxyphenylacetate + CO2 in the cytosol. Phenylpyruvate:oxygen oxidoreductase (hydroxylating,decarboxylating) (EC 1.13.11.27), encoded by KJDHPH_02541 or KJDHPH_05789.